One subsystem of AGORA2 Pseudomonas fragi B25, a genome-scale metabolic model of Pseudomonas fragi B25, version 2.01: 5 reactions and 4 genes.
Reactions are grouped by the subsystem they have in other AGORA2 strains.

1. Propanoate:CoA ligase (AMP-forming) irreversible
   ATP + H+ + Propionate -> Propinol adenylate + Diphosphate  (cytoplasm)
   Genes: O5A_RS0115540 or O5A_RS0109640

2. Propinol Adenylate:Coa Ligase (AMP-Forming) Ec:6.2.1.17 Ec:6.2.1.1
   Propinol adenylate + CoA <-> AMP + H+ + Propanoyl-CoA  (cytoplasm)
   Genes: O5A_RS0115540 or O5A_RS0109640

3. ATP:(R)-Glycerate 3-Phosphotransferase Ec:2.7.1.31
   ATP + D-glycerate -> 3-Phospho-D-glycerate + ADP + H+  (cytoplasm)
   Genes: O5A_RS0109240

4. Isocitrate:NADP+ Oxidoreductase (Decarboxylating) Ec:1.1.1.42
   Isocitrate + NADP+ <-> oxalatosuccinate(3-) + H+ + NADPH  (cytoplasm)
   Genes: O5A_RS0105635

5. Oxalosuccinate:NADP+ Oxidoreductase (Decarboxylating) Ec:1.1.1.42
   oxalatosuccinate(3-) + H+ -> 2-Oxoglutarate + CO2  (cytoplasm)
   Genes: O5A_RS0105635

Genes: O5A_RS0105635, O5A_RS0115540, O5A_RS0109640, O5A_RS0109240

Subsystem: Unassigned